AGORA2 Staphylococcus aureus subsp aureus 21201: Heme synthesis
Organism: Staphylococcus aureus subsp aureus 21201
10 reactions and 9 genes.

1. glutamate-1-semialdehyde aminotransferase (G1SAT), EC 5.4.3.8
   L-Glutamate 1-semialdehyde <=> 5-Amino-4-oxopentanoate  (cytosol)
   Genes: SA21201_RS14870

2. Porphobilinogen Synthase (PPBNGS), EC 4.2.1.24
   2 5-Amino-4-oxopentanoate => 2 H2O + H+ + Porphobilinogen  (cytosol)
   Genes: SA21201_RS14875

3. Hydroxymethylbilane Synthase (HMBS), EC 2.5.1.61, 4.3.1.8
   H2O + 4 Porphobilinogen => Hydroxymethylbilane + 4 Ammonium  (cytosol)
   Genes: SA21201_RS14885

4. Uroporphyrinogen-Iii Synthase (UPP3S), EC 4.2.1.75
   Hydroxymethylbilane => H2O + Uroporphyrinogen III  (cytosol)
   Genes: SA21201_RS14880

5. Uroporphyrinogen Decarboxylase (Uroporphyrinogen Iii) (UPPDC1), EC 4.1.1.37
   4 H+ + Uroporphyrinogen III => 4 CO2 + Coproporphyrinogen III  (cytosol)
   Genes: SA21201_RS09950

6. Coproporphyrinogen Oxidase (O2 Required) (CPPPGO), EC 1.3.3.3
   Coproporphyrinogen III + 2 H+ + O2 => 2 CO2 + 2 H2O + Protoporphyrinogen IX  (cytosol)
   Genes: SA21201_RS07455

7. protoporphyrin hydrolase (PPPH), EC 1.3.3.4
   3 O2 + 2 Protoporphyrinogen IX => 6 H2O + 2 Protoporphyrin  (cytosol)
   Genes: SA21201_RS09940

8. Ferrochelatase, Cytosol (FCLTc)
   Fe2+ + Protoporphyrin => 2 H+ + Protoheme  (cytosol)
   Genes: SA21201_RS09945

9. Heme O synthase (HEMEOS), EC 2.5.1.-
   Farnesyl diphosphate + H2O + Protoheme => Heme O + Diphosphate  (cytosol)
   Genes: SA21201_RS14315

10. uroporphyrinogen decarboxylase (uroporphyrinogen I) (UPPDC2b), EC 4.1.1.37
   UroporphyrinogenI + 4 H+ => 4 CO2 + Coproporphyrinogen I  (cytosol)
   Genes: SA21201_RS09950

Genes: SA21201_RS07455, SA21201_RS09945, SA21201_RS14870, SA21201_RS14315, SA21201_RS14885, SA21201_RS14875, SA21201_RS09940, SA21201_RS14880, SA21201_RS09950